A KEGG organism pathway
Organism: Geobacillus sp. 12AMOR1 (Prokaryotes > Bacteria > Bacilli > Geobacillus)
Projected from a reference pathway through KEGG orthologs, so not all of it need apply to this organism.

## Reactions
* L-Selenocysteine => L-Alanine + Hydrogen selenide. L-Selenocysteine + Reduced acceptor <=> Hydrogen selenide + L-Alanine + Acceptor (R03599, EC 4.4.1.16). Catalysed by cysteine desulfurase / selenocysteine lyase: csd_2 (GARCT_03035).
* Selenate => Adenylyl selenate. ATP + Selenate <=> Diphosphate + Adenylyl selenate (R04929, EC 2.7.7.4). Catalysed by sulfate adenylyltransferase: sat (GARCT_00452).
* L-Selenocysteine => L-Selenocystathionine. O-Phosphorylhomoserine + L-Selenocysteine <=> L-Selenocystathionine + Orthophosphate (R04944, EC 2.5.1.48). Catalysed by cystathionine gamma-synthase: metI (GARCT_00841).
* L-Selenocystathionine => Selenohomocysteine. L-Selenocystathionine + H2O <=> Selenohomocysteine + Ammonia + Pyruvate (R04941, EC 4.4.1.13). Catalysed by cysteine-S-conjugate beta-lyase: metC (GARCT_00842); cysteine-S-conjugate beta-lyase: patB (GARCT_02963).
* Selenohomocysteine => L-Selenomethionine. Selenohomocysteine + 5-Methyltetrahydropteroyltri-L-glutamate <=> L-Selenomethionine + Tetrahydropteroyltri-L-glutamate (R09365, EC 2.1.1.13). Catalysed by 5-methyltetrahydrofolate--homocysteine methyltransferase: metH (GARCT_00712); methionine synthase / methylenetetrahydrofolate reductase (NADH): yitJ (GARCT_00713).
* L-Selenomethionine => Selenomethionyl-tRNA(Met). ATP + L-Selenomethionine + tRNA(Met) <=> AMP + Diphosphate + Selenomethionyl-tRNA(Met) (R04773, EC 6.1.1.10). Catalysed by methionyl-tRNA synthetase: metG (GARCT_00041).
* L-Selenocysteine => L-Selenocystathionine. O-Succinyl-L-homoserine + L-Selenocysteine <=> L-Selenocystathionine + Succinate (R04946, EC 2.5.1.48). Catalysed by cystathionine gamma-synthase: metI.
* Selenite => Hydrogen selenide. Hydrogen selenide + 3 NADP+ + 3 H2O <=> Selenite + 3 NADPH + 5 H+ (R03596, EC 1.8.1.9). Catalysed by thioredoxin reductase (NADPH): trxB_2 (GARCT_03060), trxB_3 (GARCT_03112).
* Methylselenic acid => Methaneselenol. 2 NADPH + 2 H+ + Methylselenic acid <=> 2 NADP+ + 2 H2O + Methaneselenol (R09372, EC 1.8.1.9). Catalysed by thioredoxin reductase (NADPH): trxB_2, trxB_3.

This pathway is Selenocompound metabolism - Geobacillus sp. 12AMOR1.
KEGG pathway gea00450
Class: Metabolism > Metabolism of other amino acids
